One subsystem of 141 (SBRG/bigg_models), a genome-scale metabolic model of an organism or community that the file does not name: 9 reactions and 8 genes.

reaction | equation | compartment | EC | gene rule | PMID
Aminoacetone:oxygen oxidoreductase(deaminating)(flavin-containing) | Aminoacetone + H2O + O2 -> Methylglyoxal + Ammonium + Hydrogen peroxide | cytosol | 1.4.3.21, 1.4.3.4, 1.4.3.6 | - | -
Aldose reductase (methylglyoxal) | Methylglyoxal + Nicotinamide adenine dinucleotide phosphate - reduced + H+ -> Nicotinamide adenine dinucleotide phosphate + Acetol | cytosol | 1.1.1, 1.1.1.- | ECOK1_3428 or ECOK1_0210 or ECOK1_1900 or ECOK1_3419 | -
Glyoxalase III | Methylglyoxal + H2O -> H+ + D-Lactate | cytosol | 4.2.1.130 | - | -
D-Lactaldehyde:NAD+ 1-oxidoreductase | Nicotinamide adenine dinucleotide - reduced + Methylglyoxal + H+ -> D-Lactaldehyde + Nicotinamide adenine dinucleotide | cytosol | 1.1.1.78, 1.1.1.79 | ECOK1_4418 | -
Lacaldehyde reductase (R-propane-1,2-diol forming) | D-Lactaldehyde + H+ + Nicotinamide adenine dinucleotide - reduced <-> Nicotinamide adenine dinucleotide + (R)-Propane-1,2-diol | cytosol | 1.1.1.77 | - | -
L-Lactaldehyde:NADP+ 1-oxidoreductase | Methylglyoxal + Nicotinamide adenine dinucleotide phosphate - reduced + H+ -> L-Lactaldehyde + Nicotinamide adenine dinucleotide phosphate | cytosol | 1.1.1.283, 1.2.1.49 | - | -
Lactoylglutathione lyase | Reduced glutathione + Methylglyoxal -> (R)-S-Lactoylglutathione | cytosol | 4.4.1.5 | ECOK1_1770 | -
Hydroxyacylglutathione hydrolase | H2O + (R)-S-Lactoylglutathione -> Reduced glutathione + D-Lactate + H+ | cytosol | 3.1.2.6 | ECOK1_0214 | -
Methylglyoxal synthase | Dihydroxyacetone phosphate -> Methylglyoxal + Phosphate | cytosol | 4.2.3.3 | ECOK1_1023 | -

Subsystem: Methylglyoxal Metabolism